Enterococcus_faeciumNCTC7171_GCF_900447735.1_genome.RAST.mdl (ModelSEED/MicrobiomeNotebooks): Reactions with no subsystem
Organism: an organism or community that the file does not name
86 reactions and 9 genes.

reaction | equation | compartment | EC | gene rule | PMID
rxn08792_c0: lactate oxidation | L-Lactate + Ubiquinone-8 → Pyruvate + Ubiquinol-8 | cytosol_0 | 1.1.2.3 | gene-DYB56_RS12070 or gene-DYB56_RS06740 | -
rxn13783_c0: DNA replication | → DNA replication | cytosol_0 | - | (gene-DYB56_RS00040 or gene-DYB56_RS13060 or gene-DYB56_RS13400) and gene-DYB56_RS00005 | -
bio1: GramNegativeBiomass auto biomass | 0.00280616 TPP + 0.00280616 10-Formyltetrahydrofolate + 0.120677 L-Tyrosine + 0.0250106 core oligosaccharide lipid A + 0.00280616 Sulfate + 0.00280616 BIOT + 0.00280616 Pyridoxal phosphate + 0.0198347 TTP + 0.00280616 FMN + 0.00280616 Cl- + 0.0311453 Stearoylcardiolipin (B. subtilis) + 0.00280616 2-Demethylmenaquinone 8 + 0.219088 L-Glutamate + 0.00280616 fe3 + 0.00280616 NAD + 0.00280616 Tetrahydrofolate + 0.00280616 Mg + 0.219088 L-Glutamine + 0.00280616 K+ + 0.179456 L-Serine + 0.00280616 Menaquinone 8 + 0.00280616 UDP-N-acetylglucosamine + 0.200831 L-Asparagine + 0.200831 L-Aspartate + 0.00280616 CoA + 0.00280616 Ubiquinone-8 + 0.00280616 Mn2+ + 0.0792636 L-Histidine + 0.00280616 Calomide + 0.127801 L-Methionine + 0.0311453 phosphatidylethanolamine dioctadecanoyl + 0.00280616 Putrescine + 0.00280616 Spermidine + 0.00280616 S-Adenosyl-L-methionine + DNA replication + 0.375389 L-Leucine + 0.0122105 dGTP + 0.285438 L-Lysine + 0.427934 L-Alanine + 0.0198347 dATP + 0.352233 L-Valine + 0.135407 GTP + 0.211073 L-Threonine + Protein biosynthesis + 0.00280616 Co2+ + 0.50987 Glycine + 0.00280616 Zn2+ + 0.00280616 Ca2+ + 0.0841036 CTP + 0.0908319 UTP + 0.0761465 L-Cysteine + 0.0472019 L-Tryptophan + 0.00280616 5-Methyltetrahydrofolate + 0.154519 L-Phenylalanine + 0.00280616 Fe2+ + 0.241799 L-Isoleucine + 0.00280616 Cu2+ + 0.0122105 dCTP + RNA transcription + 0.00280616 Riboflavin + 0.184355 L-Proline + 0.00280616 GSH + 40.1102 ATP + 0.00280616 ACP + 0.0250106 Bactoprenyl diphosphate + 35.5403 H2O + 0.0311453 Phosphatidylglycerol dioctadecanoyl + 0.00280616 Siroheme + 0.246697 L-Arginine + 0.0250106 Peptidoglycan polymer (n subunits) + 0.00280616 NADP + 0.00280616 Heme + 0.00280616 FAD → 0.00280616 apo-ACP + 40 H+ + 0.0250106 Peptidoglycan polymer (n-1 subunits) + 0.484609 PPi + 39.9972 Phosphate + Biomass + 40 ADP + 0.00280616 Cobinamide + 0.00280616 Dimethylbenzimidazole | cytosol_0 | - | - | -
rxn10199_c0: Peptidoglycan subunit synthesis | Undecaprenyl-diphospho-N-acetylmuramoyl--N-acetylglucosamine-L-ala-D-glu-meso-2-6-diaminopimeloyl-D-ala-D-ala + Peptidoglycan polymer (n-1 subunits) → Peptidoglycan polymer (n subunits) + Bactoprenyl diphosphate | cytosol_0 | - | - | -
rxn13784_c0: RNA transcription | → RNA transcription | cytosol_0 | - | gene-DYB56_RS08230 | -
rxn04132_c0: rxn04132 | H2O + 5-Hydroxyisourate → CO2 + H+ + (R)-Allantoin | cytosol_0 | - | - | -
rxn04133_c0: rxn04133 | H2O + 5-Hydroxyisourate → CO2 + H+ + Allantoin | cytosol_0 | - | - | -
rxn23589_c0: RXN-13329 | NH3 + Glyoxalate → H2O + Iminoglycine | cytosol_0 | - | - | -
rxn08502_e0: enterobactin Fe(III) binding (spontaneous) | Enterobactin + fe3 → Fe-enterochlin | extracellular_0 | - | - | -
rxn10053_c0: phosphoribosylaminoimidazole carboxylase (ATP-dependent) | ATP + AIR + H2O + CO2 → 5'-Phosphoribosyl-4-carboxy-5-aminoimidazole + Phosphate + ADP + 2 H+ | cytosol_0 | - | - | -
rxn13022_c0: 3-isopropylmalate dehydrogenase | NAD + 2-Isopropylmalate → NADH + CO2 + 4MOP | cytosol_0 | - | - | -
rxn04952_c0: L-aspartate:NAD+ oxidoreductase (deaminating) | Oxaloacetate + NADH + H+ + NH3 → H2O + L-Aspartate + NAD | cytosol_0 | 1.4.1.21 | - | -
rxn05227_c0: Aspartate oxidase | L-Aspartate + FAD → Iminoaspartate + FADH2 | cytosol_0 | - | - | -
rxn00339_c0: L-Aspartate:ammonia ligase (ADP-forming) | ATP + L-Aspartate + NH3 → L-Asparagine + ADP + Phosphate + H+ | cytosol_0 | 6.3.1.4 | - | -
rxn12224_c0: 2-octaprenyl-6-methoxyphenol hydroxylase | 2-Octaprenyl-6-methoxyphenol + O2 → 2-Octaprenyl-6-methoxy-1,4-benzoquinone + H2O | cytosol_0 | - | - | -
rxn09348_c0: UDPgalactose pyrophosphohydrolase | D-Galactose 1-phosphate + 2 H+ + UMP → H2O + UDP-galactose | cytosol_0 | 3.6.1.45 | - | -
rxn11258_c0: para-aminobenzoate synthetase component II | L-Glutamine + Chorismate → Pyruvate + L-Glutamate + H+ + ABEE | cytosol_0 | - | - | -
rxn09310_c0: thiazole phosphate synthesis | L-Cysteine + L-Tyrosine + ATP + 1-deoxy-D-xylulose5-phosphate → AMP + CO2 + L-Alanine + 2 H+ + H2O + PPi + 4-Methyl-5--2-phosphoethyl-thiazole + 4-Hydroxy-benzylalcohol | cytosol_0 | - | - | -
rxn00281_c0: rxn00281 | Acetyl-CoA + L-Alanine → CoA + 2-Amino-4-oxopentanoate | cytosol_0 | 2.3.1.- | - | -
rxn12239_c0: 4-hydroxy-benzyl-alcohol dehydrogenase | NAD + 4-Hydroxy-benzylalcohol → NADH + H+ + p-Hydroxybenzaldehyde | cytosol_0 | - | - | -
rxn02898_c0: O-Succinylbenzoyl-CoA 1,4-dihydroxy-2-naphthoate-lyase | Succinylbenzoyl-CoA → 1-4-Dihydroxy-2-naphthoate + CoA | cytosol_0 | 4.1.3.36 | - | -
rxn05902_c0: sulphite reductase | 3 Reducedferredoxin + Sulfite + 6 H+ → 3 H2O + 3 Oxidizedferredoxin + H2S | cytosol_0 | 1.8.7.1 | - | -
rxn12868_c0: Biotin synthase | ATP + 2 NAD + H2S + H2O + Dethiobiotin → 3 H+ + 2 NADH + AMP + PPi + BIOT | cytosol_0 | - | - | -
rxn08528_c0: fumarate reductase | Fumarate + 2-Demethylmenaquinol 8 → Succinate + 2-Demethylmenaquinone 8 | cytosol_0 | 1.3.99.1 | - | -
rxn10094_c0: S-adenosylmethione:2-demethylmenaquinone methyltransferase | 2-Demethylmenaquinone 8 + S-Adenosyl-L-methionine → S-Adenosyl-homocysteine + Menaquinone 8 + H+ | cytosol_0 | - | - | -
rxn11944_c0: Methyltransferase | 5-Methyltetrahydropteroyltri-L-glutamate + H+ + S-Adenosyl-homocysteine → Tetrahydropteroyltri-L-glutamate + S-Adenosyl-L-methionine | cytosol_0 | 2.1.1.- | - | -
rxn12215_c0: 5-methyltetrahydropteroyltri-l-glutamate synthesis | NADH + H+ + L-Serine + Tetrahydropteroyltri-L-glutamate → NAD + 5-Methyltetrahydropteroyltri-L-glutamate + H2O + Glycine | cytosol_0 | - | - | -
rxn13143_c0: Threonine dehydrogenase | Acetate + Glycine + 2 H+ + NADH → H2O + L-Threonine + NAD | cytosol_0 | - | - | -
rxn08793_c0: L-Lactate dehydrogenase (menaquinone) | L-Lactate + Menaquinone 8 → Pyruvate + Menaquinol 8 | cytosol_0 | 1.1.2.3 | gene-DYB56_RS12070 or gene-DYB56_RS06740 | -
rxn09532_c0: acyl carrier protein synthase, mitochondrial | 2 H+ + Phosphopantetheine + Adenosine 3-5-bisphosphate → CoA + H2O | cytosol_0 | - | - | -
rxn11196_c0: acetyl-CoA carboxylase carboxyl transferase subunit alpha | ATP + H2O + Acetyl-CoA + CO2 → Phosphate + ADP + 2 H+ + Malonyl-CoA | cytosol_0 | - | - | -
rxn10030_c0: b-ketoacyl synthetase (n-C18:1) | Acetyl-CoA + 8 Malonyl-CoA + 22 H+ + 15 NADPH → 8 CO2 + 15 NADP + 9 CoA + octadecenoate + 7 H2O | cytosol_0 | - | - | -
rxn08809_c0: Lysophospholipase L1 (2-acylglycerophosphoethanolamine, n-C18:1) (periplasm) | H+ + Glycerophosphoethanolamine + octadecenoate → L-2-Lysophosphatidylethanolamine + H2O | cytosol_0 | 3.1.1.5 | - | -
rxn09156_c0: Phospholipase A2 (phosphatidylethanolamine, n-C18:0) (periplasm) | L-2-Lysophosphatidylethanolamine + 3 H+ + ocdca → H2O + phosphatidylethanolamine dioctadecanoyl | cytosol_0 | 3.1.1.4 | - | -
rxn05744_c0: b-ketoacyl synthetase (n-C14:0) | Acetyl-CoA + 6 Malonyl-CoA + 17 H+ + 12 NADPH → 5 H2O + Myristic acid + 6 CO2 + 12 NADP + 7 CoA | cytosol_0 | - | - | -
rxn08014_c0: myristate-[acyl-carrier-protein] ligase | Myristic acid + ACP + ATP → AMP + Myristoyl-ACP + PPi + H+ | cytosol_0 | 6.2.1.20 | - | -
rxn09429_c0: fatty acid synthase (n-C18:0) | Malonyl-CoA + 3 H+ + 2 NADPH + Palmitate → CO2 + 2 NADP + CoA + H2O + ocdca | cytosol_0 | - | - | -
rxn05291_c0: b-ketoacyl synthetase (palmitate, n-C16:0) | 7 Malonyl-CoA + Acetyl-CoA + 14 NADPH + 20 H+ → 7 CO2 + 8 CoA + 14 NADP + 6 H2O + Palmitate | cytosol_0 | - | - | -
rxn09422_c0: fatty acyl-ACP synthase (n-C8:0ACP), mitochondrial, lumped reaction | Acetyl-ACP + 6 NADPH + 6 H+ + 3 Malonyl-acyl-carrierprotein- → 3 H2O + 3 ACP + 6 NADP + 3 CO2 + Octanoyl-ACP | cytosol_0 | - | - | -
rxn09442_c0: fatty-acyl-ACP synthase (n-C10:0ACP), mitochondrial | 2 H+ + 2 NADPH + Octanoyl-ACP + Malonyl-acyl-carrierprotein- → 2 NADP + ACP + CO2 + Decanoyl-ACP + H2O | cytosol_0 | - | - | -
rxn09439_c0: fatty-acyl-ACP synthase (n-C12:0ACP), mitochondrial | Decanoyl-ACP + Malonyl-acyl-carrierprotein- + 2 NADPH + 2 H+ → H2O + Dodecanoyl-ACP + CO2 + ACP + 2 NADP | cytosol_0 | - | - | -
rxn08546_c0: glycerol-3-phosphate acyltransferase (C12:0) | Glycerol-3-phosphate + Dodecanoyl-ACP → ACP + 1-dodecanoyl-sn-glycerol 3-phosphate | cytosol_0 | 2.3.1.15 | gene-DYB56_RS08915 or gene-DYB56_RS00530 | -
rxn08017_c0: acyl-[acyl-carrier-protein] synthetase  (n-C16:1) | ATP + ACP + hexadecenoate → PPi + AMP + 2 H+ + Hexadecenoyl-ACP | cytosol_0 | 6.2.1.20 | gene-DYB56_RS00530 or gene-DYB56_RS08915 | -
rxn13838_c0: Hexadecanoyl-[acyl-carrier protein]:malonyl-CoA  C-acyltransferase | H+ + NADH + Hexadecenoyl-ACP → NAD + Palmitoyl-ACP | cytosol_0 | - | - | -
rxn08549_c0: glycerol-3-phosphate acyltransferase (C16:0) | 2 H+ + Glycerol-3-phosphate + Palmitoyl-ACP → ACP + 1-hexadecanoyl-sn-glycerol 3-phosphate | cytosol_0 | 2.3.1.15 | gene-DYB56_RS08915 or gene-DYB56_RS00530 | -
rxn08020_c0: laurate-[acyl-carrier-protein] ligase | ATP + ddca + ACP → PPi + AMP + H+ + Dodecanoyl-ACP | cytosol_0 | 6.2.1.20 | gene-DYB56_RS08915 or gene-DYB56_RS00530 | -
rxn10100_c0: 3-hydroxy-myristoyl-ACP synthesis | Malonyl-acyl-carrierprotein- + Dodecanoyl-ACP + NADPH → HMA + CO2 + ACP + NADP | cytosol_0 | - | - | -
rxn08015_c0: acyl-[acyl-carrier-protein] synthetase  (n-C14:1) | ATP + ACP + tetradecenoate → PPi + AMP + 2 H+ + Tetradecenoyl-ACP | cytosol_0 | 6.2.1.20 | gene-DYB56_RS00530 or gene-DYB56_RS08915 | -
rxn08548_c0: glycerol-3-phosphate acyltransferase (C14:1) | 2 H+ + Glycerol-3-phosphate + Tetradecenoyl-ACP → ACP + 1-tetradec-7-enoyl-sn-glycerol 3-phosphate | cytosol_0 | 2.3.1.15 | gene-DYB56_RS08915 or gene-DYB56_RS00530 | -
rxn09428_c0: fatty-acyl-ACP synthase (n-C18:0ACP), mitochondrial | Malonyl-acyl-carrierprotein- + Palmitoyl-ACP + 2 NADPH + 2 H+ → CO2 + ACP + 2 NADP + H2O + Octadecanoyl-ACP | cytosol_0 | - | - | -
rxn08551_c0: glycerol-3-phosphate acyltransferase (C18:0) | Octadecanoyl-ACP + Glycerol-3-phosphate + H+ → 1-octadecanoyl-sn-glycerol 3-phosphate + ACP | cytosol_0 | 2.3.1.15 | - | -
rxn08088_c0: 1-octadecanoyl-sn-glycerol 3-phosphate O-acyltransferase (n-C18:0) | 1-octadecanoyl-sn-glycerol 3-phosphate + 2 H+ + Octadecanoyl-ACP → ACP + 1,2-dioctadecanoyl-sn-glycerol 3-phosphate | cytosol_0 | 2.3.1.51 | - | -
rxn08224_c0: cardiolipin hydrolase (periplasm, n-C18:0) | 1,2-dioctadecanoyl-sn-glycerol 3-phosphate + Phosphatidylglycerol dioctadecanoyl → cardiolipin tetraoctadecanoyl + H2O | cytosol_0 | - | - | -
rxn08231_c0: cardiolipin synthase (periplasmic, n-C18:0) | Glycerol + cardiolipin tetraoctadecanoyl → 2 Phosphatidylglycerol dioctadecanoyl | cytosol_0 | - | - | -
rxn10336_c0: stearoyl-cardiolipin synthase | 2 Phosphatidylglycerol dioctadecanoyl → Stearoylcardiolipin (B. subtilis) + Glycerol | cytosol_0 | - | - | -
rxn01676_c0: dTTP:alpha-D-galactose-1-phosphate thymidylyltransferase | TTP + D-Galactose 1-phosphate → PPi + dTDP-galactose | cytosol_0 | 2.7.7.32 | - | -
rxn02138_c0: dTDPglucose 4-epimerase | dTDP-galactose → dTDPglucose | cytosol_0 | 5.1.3.2 | - | -
rxn00613_c0: sn-glycerol-3-phosphate:NADP+ 1-oxidoreductase | NADPH + H+ + Glyceraldehyde3-phosphate → Glycerol-3-phosphate + NADP | cytosol_0 | 1.1.1.177 | - | -
rxn00617_c0: sn-Glycerol-3-phosphate:D-glucose 6-phosphotransferase | Glycerol-3-phosphate + D-Glucose → D-glucose-6-phosphate + Glycerol | cytosol_0 | 2.7.1.142 | - | -
rxn00558_c0: D-glucose-6-phosphate aldose-ketose-isomerase | D-glucose-6-phosphate → D-fructose-6-phosphate | cytosol_0 | 5.3.1.9 | - | -
rxn13141_c0: Glucosamine-6-phosphate deaminase | NH3 + D-fructose-6-phosphate → D-Glucosamine1-phosphate + H2O | cytosol_0 | - | - | -
rxn13150_c0: 5-formyltetrahydrofolate cyclo-ligase | 10-Formyltetrahydrofolate + 2 H2O + ATP → O2 + H+ + ADP + 5-Methyltetrahydrofolate + Phosphate | cytosol_0 | - | - | -
rxn10769_c0: adenosine kinase | H+ + AMP + dGDP → Adenosine + dGTP | cytosol_0 | - | - | -
rxn10484_c0: diaminopimelate dehydrogenase | tetrahydrodipicolinate + NH3 + 2 H+ + NADPH → NADP + meso-2,6-Diaminopimelate | cytosol_0 | - | - | -
rxn10663_c0: Fatty acid oxidation (n-C16:1) | PPi + 7 NADH + 2 H+ + AMP + 8 Acetyl-CoA + 6 FADH2 → 7 NAD + ATP + 6 FAD + 7 H2O + 8 CoA + hexadecenoate | cytosol_0 | - | - | -
rxn10626_c0: 2-succinyl-6-hydroxy-2,4-cyclohexadiene-1-carboxylate synthase | Isochorismate + 4-Oxobutanoate → SHCHC + Pyruvate | cytosol_0 | - | - | -
rxn05939_c0: 2-oxoglutarate synthase (rev) | CO2 + Reducedferredoxin + Succinyl-CoA + H+ → Oxidizedferredoxin + CoA + 2-Oxoglutarate | cytosol_0 | 1.2.7.3 | - | -
rxn10052_c0: adenylate kinase (Inorganic triphosphate) | AMP + Triphosphate → ADP + PPi | cytosol_0 | - | - | -
rxn10003_c0: phosphopantothenate-cysteine ligase | L-Cysteine + CTP + 4-phosphopantothenate → (R)-4'-Phosphopantothenoyl-L-cysteine + CDP + Phosphate + H+ | cytosol_0 | - | - | -
rxn12225_c0: 2-octaprenylphenol hydroxylase | 2 2-Octaprenylphenol + O2 → 2 2-Octaprenyl-6-hydroxyphenol | cytosol_0 | - | - | -
rxn08708_c0: LPS heptose kinase I (LPS core synthesis) | ATP + heptosyl-heptosyl-kdo2-lipidA → 4 H+ + phospho-heptosyl-heptosyl-kdo2-lipidA + ADP | cytosol_0 | - | - | -
rxn08712_c0: heptosyltransferase III (LPS core synthesis) | ADP-L-glycero-D-manno-heptose + phospho-heptosyl-heptosyl-kdo2-lipidA → heptosyl-phospho-heptosyl-heptosyl-kdo2-lipidA + ADP | cytosol_0 | - | - | -
rxn08709_c0: LPS heptose kinase II (LPS core synthesis) | heptosyl-phospho-heptosyl-heptosyl-kdo2-lipidA + ATP → ADP + phospho-heptosyl-phospho-heptosyl-heptosyl-kdo2-lipidA + H+ | cytosol_0 | - | - | -
rxn08954_c0: 3-deoxy-D-manno-octulosonic acid transferase III (LPS core biosynthesis) | phospho-heptosyl-phospho-heptosyl-heptosyl-kdo2-lipidA + CMP-KDO → kdo-phospho-heptosyl-phospho-heptosyl-heptosyl-kdo2-lipidA + H+ + CMP | cytosol_0 | - | - | -
rxn09225_c0: rhamnosyltransferase I (LPS core biosynthesis) | dTDP-rhamnose + 4 H+ + kdo-phospho-heptosyl-phospho-heptosyl-heptosyl-kdo2-lipidA → dTDP + inner core oligosaccharide lipid A | cytosol_0 | - | - | -
rxn08618_c0: glucosyltransferase I (LPS core synthesis) | inner core oligosaccharide lipid A + UDP-glucose → glucosyl-inner core oligosaccharide lipid A + 4 H+ + UDP | cytosol_0 | - | - | -
rxn08583_c0: galactosyltransferase I (LPS core synthesis) | glucosyl-inner core oligosaccharide lipid A + UDP-glucose → UDP + galactosyl-glucosyl-inner core oligosaccharide lipid A | cytosol_0 | - | - | -
rxn08619_c0: glucosyltransferase II (LPS core synthesis) | galactosyl-glucosyl-inner core oligosaccharide lipid A + UDP-glucose → UDP + glucosyl-galactosyl-glucosyl-inner core oligosaccharide lipid A | cytosol_0 | - | - | -
rxn08620_c0: glucosyltransferase III (LPS core synthesis) | glucosyl-galactosyl-glucosyl-inner core oligosaccharide lipid A + UDP-glucose → glucosyl-glucosyl-galactosyl-glucosyl-inner core oligosaccharide lipid A + UDP | cytosol_0 | - | - | -
rxn08713_c0: heptosyltransferase IV (LPS core synthesis) | glucosyl-glucosyl-galactosyl-glucosyl-inner core oligosaccharide lipid A + ADP-L-glycero-D-manno-heptose → core oligosaccharide lipid A + ADP | cytosol_0 | - | - | -
rxn12008_c0: rxn12008 | all-trans-Heptaprenyl diphosphate + Isopentenyldiphosphate → Farnesylfarnesylgeraniol + PPi + H+ | cytosol_0 | 2.5.1.- | - | -
rxn08458_c0: FADH2:NAD+ oxidoreductase | NADH + 2 H+ + FAD → NAD + FADH2 | cytosol_0 | 1.5.1.37 | - | -
rxn09341_c0: UDP-N-acetyl-D-glucosamine pyrophosphohydrolase (periplasm) | 2 H+ + N-Acetyl-D-glucosamine1-phosphate + UMP → UDP-N-acetylglucosamine + H2O | cytosol_0 | 3.6.1.45 | - | -
rxn08131_c0: 4-amino-2-methyl-5-phosphomethylpyrimidine synthetase | NAD + AIR + H2O → 4 H+ + NADH + 4-Amino-5-phosphomethyl-2-methylpyrimidine + 2 Formate | cytosol_0 | - | - | -
rxn09180_c0: protoporphyrinogen oxidase (anaerobic) | 3 Fumarate + ProtoporphyrinogenIX → Protoporphyrin + 3 Succinate | cytosol_0 | 1.3.3.4 | - | -
rxn11676_c0: acetyl-phosphate ammonia:thioredoxin disulfide oxidoreductase(glycine-forming) | Acetylphosphate + NH3 + H2O + trdox → Glycine + H+ + Phosphate + trdrd | cytosol_0 | 1.21.4.2 | - | -

Genes: gene-DYB56_RS12070, gene-DYB56_RS06740, gene-DYB56_RS00040, gene-DYB56_RS13060, gene-DYB56_RS13400, gene-DYB56_RS00005, gene-DYB56_RS00530, gene-DYB56_RS08915, gene-DYB56_RS08230